Alanine, aspartate and glutamate metabolism in Gardnerella vaginalis
Subsystem of 2702.512 (emmamglass/bacterialvaginosis_interactions), a genome-scale metabolic model of Gardnerella vaginalis. It holds 11 reactions and 15 genes.
The model file names no subsystems; reactions are grouped by the subsystem or pathway that their identifiers have in BiGG, VMH, KEGG or MetaCyc, so a group may be only a fragment of its pathway.
The model names genes by KEGG entries, such as gva:HMPREF0424_0465. These are probably homologs, not this organism's own genes.

1. Aspartate Racemase (rxn00348_c), EC 5.1.1.13
   L-Aspartate <-> D-Aspartate  (cytosol)
   Genes: gva:HMPREF0424_0465

2. ARGSS (rxn27717_c), EC 6.3.4.5
   Citrulline + ATP + L-Aspartate -> PPi + AMP + 2 H+ + L-Argininosuccinate  (cytosol)
   Genes: gva:HMPREF0424_0674

3. 2-(Nomega-L-arginino)succinate arginine-lyase (fumarate-forming) (rxn27716_c), EC 4.3.2.1
   L-Argininosuccinate <-> L-Arginine + Fumarate  (cytosol)
   Genes: gva:HMPREF0424_0675

4. AS (rxn38046_c), EC 6.3.5.4
   H2O + ATP + L-Aspartate + L-Glutamine -> L-Asparagine + PPi + AMP + L-Glutamate + 2 H+  (cytosol)
   Genes: gva:HMPREF0424_0474

5. GOGAT (rxn27889_c), EC 1.4.1.13
   NADP + 2 L-Glutamate <-> 2-Oxoglutarate + NADPH + L-Glutamine + H+  (cytosol)
   Genes: dms:E8L03_11935 or mcg:GL4_3123

6. Glutamate Dehydrogenase 2 (rxn27887_c), EC 1.4.1.3, 1.4.1.4
   H2O + NADP + L-Glutamate <-> NADPH + NH3 + 2-Oxoglutarate + H+  (cytosol)
   Genes: dms:E8L03_11935 or mcg:GL4_3123

7. ALT (rxn38029_c), EC 2.6.1.2
   2-Oxoglutarate + L-Alanine <-> Pyruvate + L-Glutamate  (cytosol)
   Genes: gva:HMPREF0424_0819 or gva:HMPREF0424_1311

8. Glutamate-Ammonia Ligase (rxn19836_c), EC 6.3.1.2
   ATP + NH3 + L-Glutamate -> ADP + Phosphate + L-Glutamine + H+  (cytosol)
   Genes: gva:HMPREF0424_1112 or gva:HMPREF0424_1140

9. GLUN (rxn30680_c), EC 3.5.1.2, 3.5.1.38, 6.3.5.4
   H2O + L-Glutamine -> NH3 + L-Glutamate  (cytosol)
   Genes: haxi:HAALTHF_04080n or gva:HMPREF0424_0918 or gva:HMPREF0424_0917

10. 2-oxoglutarate-glutamate aminotransferase (rxn30355_c), EC 2.6.1.1
   2-Oxoglutarate + L-Aspartate <-> L-Glutamate + Oxaloacetate  (cytosol)
   Genes: gva:HMPREF0424_1220

11. Glucosamine--Fructose-6-Phosphate Aminotransferase (Isomerizing) (rxn32371_c), EC 2.6.1.16
   L-Glutamine + D-fructose-6-phosphate <-> L-Glutamate + D-Glucosamine phosphate  (cytosol)
   Genes: gva:HMPREF0424_1065